Others in Escherichia coli O157 str NCCP15738
Subsystem of AGORA2 Escherichia coli O157 str NCCP15738, a genome-scale metabolic model of Escherichia coli O157 str NCCP15738, version 2.01. It holds 4 reactions and 4 genes.

1. Carnityl-CoA dehydratse, EC 4.2.1.149
   L-Carnitinyl-CoA <=> crotonobetainyl-CoA + H2O  (cytosol)
   Genes: D834_RS0106290

2. 2,3-dihydroxybenzoate adenylate synthase, EC 2.7.7.58
   2,3-Dihydroxybenzoate + ATP + H+ => (2,3-Dihydroxybenzoyl)adenylate + Diphosphate  (cytosol)
   Genes: D834_RS0112975

3. NADPH protein-disulfide oxidoreductase
   NADP+ + Protein dithiol <=> H+ + NADPH + Protein disulfide  (cytosol)
   Genes: D834_RS0118385

4. Peptide-methionine thioredoxin-disulfide S-oxidoreductase
   H2O + Peptide-L-methionine + Oxidized thioredoxin <=> Peptide-L-methionine (R)-S-oxide + Reduced thioredoxin  (cytosol)
   Genes: D834_RS0108430